Path2Models BMID000000141210: Carotenoid biosynthesis
Organism: Fibrobacter succinogenes (strain ATCC 19169 / S85)
1 reaction and 1 gene.
The model assigns no subsystems; reactions are grouped by the KEGG pathway of their KEGG reaction, so a group may be only a fragment of its pathway. Arrows are two-way because the pipeline did not curate directions.

- 2 Farnesyl diphosphate <=> diphosphate(3-) + presqualene diphosphate in the intracellular. farnesyl-diphosphate:farnesyl-diphosphate farnesyltransferase (EC 2.5.1.-, 2.5.1.103, 2.5.1.21, 2.5.1.96), encoded by Fisuc_3119.